A KEGG organism pathway
Organism: Nostoc sphaeroides (Prokaryotes > Bacteria > Cyanobacteriota > Nostoc)
The steps and any description are KEGG's general ones. This genome's genes are matched to them by orthology.

Reactions
* Phenol => 4-Hydroxybenzoate. 4-Hydroxybenzoate <=> Phenol + CO2 (R01238, EC 4.1.1.61). Catalysed by flavin prenyltransferase: GXM_01506.
* 1-Hydroxymethylnaphthalene => 1-Naphthaldehyde. 1-Hydroxymethylnaphthalene + NAD+ <=> 1-Naphthaldehyde + NADH + H+ (R06917, EC 1.1.1.1). Catalysed by S-(hydroxymethyl)glutathione dehydrogenase / alcohol dehydrogenase: GXM_06598.
* (2-Naphthyl)methanol => 2-Naphthaldehyde. (2-Naphthyl)methanol + NAD+ <=> 2-Naphthaldehyde + NADH + H+ (R06927, EC 1.1.1.1). Catalysed by S-(hydroxymethyl)glutathione dehydrogenase / alcohol dehydrogenase: GXM_06598.

Name of this pathway: Degradation of aromatic compounds - Nostoc sphaeroides
KEGG pathway nsh01220
Class: Pathway map
